Cardiolipin Biosynthesis CL(11:0/11:0/18:0/24:0) (PW184306)

Organism: Homo sapiens
Category: Metabolic

Reactions among these elements
1. Dihydroxyacetone phosphate + NADH => Glycerol 3-phosphate + NAD; catalysed by Glycerol-3-phosphate dehydrogenase [NAD(+)], cytoplasmic (GPD1)

Proteins
Glycerol-3-phosphate dehydrogenase [NAD(+)], cytoplasmic (GPD1, P21695); 1-Acyl-sn-glycerol-3-phosphate acyltransferase epsilon (AGPAT5, Q9NUQ2); Phosphatidate cytidylyltransferase 2 (CDS2, O95674); CDP-diacylglycerol--glycerol-3-phosphate 3-phosphatidyltransferase, mitochondrial (PGS1, Q32NB8); Phosphatidylglycerophosphatase and protein-tyrosine phosphatase 1 (PTPMT1, Q8WUK0); Cardiolipin synthase (CRLS1, Q9UJA2); Glycerol-3-phosphate acyltransferase

Genes in the diagram
GPAM

Metabolites
CDP-DG(18:0/24:0); Coenzyme A; Cytidine monophosphate; Cytidine triphosphate; Dihydroxyacetone phosphate; Glycerol 3-phosphate; Hydrogen Ion; NAD; NADH; PG(16:0/16:0); Phosphate; Pyrophosphate; Undecanoyl-CoA; Water

Summary
Cardiolipin (CL) is an important component of the inner mitochondrial membrane where it constitutes about 20% of the total lipid composition. It is essential for the optimal function of numerous enzymes that are involved in mitochondrial energy metabolism (Wikipedia). Cardiolipin biosynthesis occurs mainly in the mitochondria, but there also exists an alternative synthesis route for CDP-diacylglycerol that takes place in the endoplasmic reticulum. This second route may supplement this pathway. All membrane-localized enzymes are coloured dark green in the image. First, dihydroxyacetone phosphate (or glycerone phosphate) from glycolysis is used by the cytosolic enzyme glycerol-3-phosphate dehydrogenase [NAD(+)] to synthesize sn-glycerol 3-phosphate. Second, the mitochondrial outer membrane enzyme glycerol-3-phosphate acyltransferase esterifies an acyl-group to the sn-1 position of sn-glycerol 3-phosphate to form 1-acyl-sn-glycerol 3-phosphate (lysophosphatidic acid or LPA). Third, the enzyme 1-acyl-sn-glycerol-3-phosphate acyltransferase converts LPA into phosphatidic acid (PA or 1,2-diacyl-sn-glycerol 3-phosphate) by esterifying an acyl-group to the sn-2 position of the glycerol backbone. PA is then transferred to the inner mitochondrial membrane to continue cardiolipin synthesis. Fourth, magnesium-dependent phosphatidate cytidylyltransferase catalyzes the conversion of PA into CDP-diacylglycerol. Fifth, CDP-diacylglycerol--glycerol-3-phosphate 3-phosphatidyltransferase synthesizes phosphatidylglycerophosphate (PGP). Sixth, phosphatidylglycerophosphatase and protein-tyrosine phosphatase dephosphorylates PGP to form phosphatidylglycerol (PG). Last, cardiolipin synthase catalyzes the synthesis of cardiolipin by transferring a phosphatidyl group from a second CDP-diacylglycerol to PG. It requires a divalent metal cation cofactor.

References
PMID 16678169, PMID 21173190, PMID 22409430, PMID 18238778, PMID 16460752